One subsystem of 3C02 (sirno/niche_expansion_data), a genome-scale metabolic model of an organism or community that the file does not name: 47 reactions and 23 genes.
The model file names no subsystems; reactions are grouped by the subsystem or pathway that their identifiers have in BiGG, VMH, KEGG or MetaCyc, so a group may be only a fragment of its pathway.

reaction | equation | compartment | EC | gene rule | PMID
1,4-alpha-D-glucan transport via diffusion (extracellular to periplasm) irreversible | 1,4-alpha-D-glucan [extracellular space] → 1,4-alpha-D-glucan [periplasm] | several | 2.4.1.161 | SEED_fig_666_1483_peg_2833 or SEED_fig_666_1483_peg_987 | -
3-methylbutanoic acid transport via diffusion (extracellular to periplasm) | 3-Methylbutanoic acid [extracellular space] ⇌ 3-Methylbutanoic acid [periplasm] | several | - | SEED_fig_666_1483_peg_1347 or SEED_fig_666_1483_peg_4131 | -
3OXOADPt LPAREN ex RPAREN | 3-Oxoadipate [extracellular space] ⇌ 3-Oxoadipate [periplasm] | several | - | - | -
4-hydroxybenzaldehyde transport via diffusion (extracellular to periplasm) | 4-Hydroxybenzaldehyde [extracellular space] ⇌ 4-Hydroxybenzaldehyde [periplasm] | several | - | SEED_fig_666_1483_peg_1347 or SEED_fig_666_1483_peg_4131 | -
4-Hydroxybenzoate transport (extracellular) | 4-Hydroxybenzoate [extracellular space] ⇌ 4-Hydroxybenzoate [periplasm] | several | - | SEED_fig_666_1483_peg_1347 or SEED_fig_666_1483_peg_4131 | -
Adenosine transport via diffusion (extracellular to periplasm) | Adenosine [extracellular space] ⇌ Adenosine [periplasm] | several | - | SEED_fig_666_1483_peg_2493 | -
Arsenate transporter (extracellular to periplasm) | Arsenate [extracellular space] ⇌ Arsenate [periplasm] | several | - | SEED_fig_666_1483_peg_1347 or SEED_fig_666_1483_peg_4131 | -
Butanol transport via diffusion (extracellular to periplasm) | Butanol [extracellular space] ⇌ Butanol [periplasm] | several | - | SEED_fig_666_1483_peg_1347 or SEED_fig_666_1483_peg_4131 | -
Chloramphenicol transport via TolC system | Chloramphenicol [periplasm] + H+ [periplasm] → H+ [cytosol] + Chloramphenicol [extracellular space] | several | - | (SEED_fig_666_1483_peg_1448 and SEED_fig_666_1483_peg_2094) or (SEED_fig_666_1483_peg_1448 and SEED_fig_666_1483_peg_2094 and SEED_fig_666_1483_peg_2356) or (SEED_fig_666_1483_peg_1448 and SEED_fig_666_1483_peg_2356 and SEED_fig_666_1483_peg_339) or (SEED_fig_666_1483_peg_2094 and SEED_fig_666_1483_peg_2356 and SEED_fig_666_1483_peg_88) | -
Deoxyadenosine transport via diffusion (extracellular to periplasm) | Deoxyadenosine [extracellular space] ⇌ Deoxyadenosine [periplasm] | several | - | SEED_fig_666_1483_peg_2493 | -
Deoxycytidine transport via diffusion (extracellular to periplasm) | Deoxycytidine [extracellular space] ⇌ Deoxycytidine [periplasm] | several | - | SEED_fig_666_1483_peg_2493 | -
Fatty acid (dodecanoate) transport via facilitated irreversible diffusion (extracellular to periplasm) | Dodecanoate (n-C12:0) [extracellular space] → Dodecanoate (n-C12:0) [periplasm] | several | - | SEED_fig_666_1483_peg_246 or SEED_fig_666_1483_peg_2647 | -
Doxorubicin transport via TolC system | Doxorubicin [periplasm] + H+ [periplasm] → H+ [cytosol] + Doxorubicin [extracellular space] | several | - | (SEED_fig_666_1483_peg_1448 and SEED_fig_666_1483_peg_2094) or (SEED_fig_666_1483_peg_1448 and SEED_fig_666_1483_peg_2094 and SEED_fig_666_1483_peg_2356) or (SEED_fig_666_1483_peg_1448 and SEED_fig_666_1483_peg_2356 and SEED_fig_666_1483_peg_339) or (SEED_fig_666_1483_peg_2094 and SEED_fig_666_1483_peg_2356 and SEED_fig_666_1483_peg_88) | -
Deoxyuridine transport via diffusion (extracellular to periplasm) | Deoxyuridine [extracellular space] ⇌ Deoxyuridine [periplasm] | several | - | SEED_fig_666_1483_peg_2493 | -
Ferric-dicitrate transport via ton system (extracellular) | Fe(III)dicitrate [extracellular space] + H+ [periplasm] → H+ [cytosol] + Fe(III)dicitrate [periplasm] | several | - | (SEED_fig_666_1483_peg_123 and SEED_fig_666_1483_peg_128) or (SEED_fig_666_1483_peg_122 and SEED_fig_666_1483_peg_123 and SEED_fig_666_1483_peg_128) or (SEED_fig_666_1483_peg_122 and SEED_fig_666_1483_peg_152 and SEED_fig_666_1483_peg_1832 and SEED_fig_666_1483_peg_3851) | -
Ferric 2,3-dihydroxybenzoylserine transport via ton system (extracellular) | Ferric 2,3-dihydroxybenzoylserine [extracellular space] + H+ [periplasm] → H+ [cytosol] + Ferric 2,3-dihydroxybenzoylserine [periplasm] | several | - | SEED_fig_666_1483_peg_123 or (SEED_fig_666_1483_peg_122 and SEED_fig_666_1483_peg_123) or (SEED_fig_666_1483_peg_123 and SEED_fig_666_1483_peg_1359) or (SEED_fig_666_1483_peg_123 and SEED_fig_666_1483_peg_147) or (SEED_fig_666_1483_peg_122 and SEED_fig_666_1483_peg_123 and SEED_fig_666_1483_peg_1359) or (SEED_fig_666_1483_peg_122 and SEED_fig_666_1483_peg_123 and SEED_fig_666_1483_peg_147) or (SEED_fig_666_1483_peg_122 and SEED_fig_666_1483_peg_152 and SEED_fig_666_1483_peg_3851) | -
Fe-enterobactin transport via ton system (extracellular) | Fe-enterobactin [extracellular space] + H+ [periplasm] → H+ [cytosol] + Fe-enterobactin [periplasm] | several | - | SEED_fig_666_1483_peg_123 or (SEED_fig_666_1483_peg_122 and SEED_fig_666_1483_peg_123) or (SEED_fig_666_1483_peg_122 and SEED_fig_666_1483_peg_152 and SEED_fig_666_1483_peg_3851) | -
Fusidic acid transport via TolC system | Fusidic acid [periplasm] + H+ [periplasm] → H+ [cytosol] + Fusidic acid [extracellular space] | several | - | (SEED_fig_666_1483_peg_1448 and SEED_fig_666_1483_peg_2094) or (SEED_fig_666_1483_peg_1448 and SEED_fig_666_1483_peg_2094 and SEED_fig_666_1483_peg_2356) or (SEED_fig_666_1483_peg_1448 and SEED_fig_666_1483_peg_2356 and SEED_fig_666_1483_peg_339) or (SEED_fig_666_1483_peg_2094 and SEED_fig_666_1483_peg_2356 and SEED_fig_666_1483_peg_88) | -
Guanine transport via diffusion (extracellular to periplasm) | Guanine [extracellular space] ⇌ Guanine [periplasm] | several | - | SEED_fig_666_1483_peg_1347 or SEED_fig_666_1483_peg_2493 or SEED_fig_666_1483_peg_4131 | -
Bicarbonate transport via diffusion (extracellular to periplasm) | Bicarbonate [extracellular space] ⇌ Bicarbonate [periplasm] | several | - | - | -
Hexadecanoate transport via facilitated irreversible diffusion (extracellular to periplasm) | Hexadecanoate (n-C16:0) [extracellular space] → Hexadecanoate (n-C16:0) [periplasm] | several | - | SEED_fig_666_1483_peg_246 or SEED_fig_666_1483_peg_2647 | -
Hexadecenoate transport via facilitated irreversible diffusion (extracellular to periplasm) | Hexadecenoate (n-C16:1) [extracellular space] → Hexadecenoate (n-C16:1) [periplasm] | several | - | SEED_fig_666_1483_peg_246 or SEED_fig_666_1483_peg_2647 | -
4-hydroxyphenylacetate transport via diffusion (extracellular to periplasm) | 4-Hydroxyphenylacetate [extracellular space] ⇌ 4-Hydroxyphenylacetate [periplasm] | several | - | SEED_fig_666_1483_peg_2318 or SEED_fig_666_1483_peg_2963 | -
Inosine transport via diffusion (extracellular to periplasm) | Inosine [extracellular space] ⇌ Inosine [periplasm] | several | - | SEED_fig_666_1483_peg_2493 | -
L-cysteate transport via ABC system  (extracellular to periplasm) | L-Cysteate [extracellular space] ⇌ L-Cysteate [periplasm] | several | - | SEED_fig_666_1483_peg_1347 or SEED_fig_666_1483_peg_4131 | -
Maltohexaose transport via diffusion (extracellular to periplasm) irreversible | Maltohexaose [extracellular space] → Maltohexaose [periplasm] | several | - | SEED_fig_666_1483_peg_2833 or SEED_fig_666_1483_peg_987 | -
MaltopentaoseMaltotriose transport via diffusion (extracellular to periplasm) irreversible | Maltopentaose [extracellular space] → Maltopentaose [periplasm] | several | - | SEED_fig_666_1483_peg_2833 or SEED_fig_666_1483_peg_987 | -
MaltoseMaltotriose transport via diffusion (extracellular to periplasm) irreversible | Maltose [extracellular space] → Maltose [periplasm] | several | - | SEED_fig_666_1483_peg_2833 or SEED_fig_666_1483_peg_987 | -
Maltotriose transport via diffusion (extracellular to periplasm) irreversible | Maltotriose [extracellular space] → Maltotriose [periplasm] | several | - | SEED_fig_666_1483_peg_2833 or SEED_fig_666_1483_peg_987 | -
MaltotetraoseMaltotriose transport via diffusion (extracellular to periplasm) irreversible | Maltotetraose [extracellular space] → Maltotetraose [periplasm] | several | - | SEED_fig_666_1483_peg_2833 or SEED_fig_666_1483_peg_987 | -
Minocycline transport via TolC system | H+ [periplasm] + Minocycline [periplasm] → H+ [cytosol] + Minocycline [extracellular space] | several | - | (SEED_fig_666_1483_peg_1448 and SEED_fig_666_1483_peg_2094) or (SEED_fig_666_1483_peg_1448 and SEED_fig_666_1483_peg_2094 and SEED_fig_666_1483_peg_2356) or (SEED_fig_666_1483_peg_1448 and SEED_fig_666_1483_peg_2356 and SEED_fig_666_1483_peg_339) or (SEED_fig_666_1483_peg_2094 and SEED_fig_666_1483_peg_2356 and SEED_fig_666_1483_peg_88) | -
Nitrogen exchange, diffusion (extra-organism to periplasm) | Nitrogen [extracellular space] ⇌ Nitrogen [periplasm] | several | - | SEED_fig_666_1483_peg_1347 or SEED_fig_666_1483_peg_4131 | -
Octadecanoate transport via facilitated irreversible diffusion (extracellular to periplasm) | Octadecanoate (n-C18:0) [extracellular space] → Octadecanoate (n-C18:0) [periplasm] | several | - | SEED_fig_666_1483_peg_246 or SEED_fig_666_1483_peg_2647 | -
Octadecenoate (n-C18:1) transport via facilitated irreversible diffusion (extracellular to periplasm) | Octadecenoate (n-C18:1) [extracellular space] → Octadecenoate (n-C18:1) [periplasm] | several | - | SEED_fig_666_1483_peg_246 or SEED_fig_666_1483_peg_2647 | -
Oxalate:Formate antiporter (extracellular to periplasm) | Oxalate [extracellular space] ⇌ Oxalate [periplasm] | several | - | SEED_fig_666_1483_peg_1347 or SEED_fig_666_1483_peg_4131 | -
Protoheme transport irreversible out via diffusion (periplasm to extracellular) | Protoheme [periplasm] → Protoheme [extracellular space] | several | - | - | -
P Xylt1 | P-methyltoluene [extracellular space] ⇌ P-methyltoluene [periplasm] | several | - | - | -
Salmochelin S4 Fe III transport via ton system extracellular | H+ [periplasm] + Salmochelin-S4-Fe-III [extracellular space] → H+ [cytosol] + Salmochelin-S4-Fe-III [periplasm] | several | - | SEED_fig_666_1483_peg_123 or SEED_fig_666_1483_peg_430 or (SEED_fig_666_1483_peg_122 and SEED_fig_666_1483_peg_123) or (SEED_fig_666_1483_peg_123 and SEED_fig_666_1483_peg_1359) or (SEED_fig_666_1483_peg_122 and SEED_fig_666_1483_peg_123 and SEED_fig_666_1483_peg_1359) | -
Toluene  outer membrane porin transport | Toluene [extracellular space] ⇌ Toluene [periplasm] | several | - | SEED_fig_666_1483_peg_1347 or SEED_fig_666_1483_peg_4131 | -
Tetradecanoate transport via facilitated irreversible diffusion (extracellular to periplasm) | Tetradecanoate (n-C14:0) [extracellular space] → Tetradecanoate (n-C14:0) [periplasm] | several | - | SEED_fig_666_1483_peg_246 or SEED_fig_666_1483_peg_2647 | -
Tetradecenoate transport via facilitated irreversible diffusion (extracellular to periplasm) | Tetradecenoate (n-C14:1) [extracellular space] → Tetradecenoate (n-C14:1) [periplasm] | several | - | SEED_fig_666_1483_peg_246 or SEED_fig_666_1483_peg_2647 | -
Tetracycline transport via TolC system | H+ [periplasm] + Tetracycline [periplasm] → H+ [cytosol] + Tetracycline [extracellular space] | several | - | (SEED_fig_666_1483_peg_1448 and SEED_fig_666_1483_peg_2094) or (SEED_fig_666_1483_peg_1448 and SEED_fig_666_1483_peg_2094 and SEED_fig_666_1483_peg_2356) or (SEED_fig_666_1483_peg_1448 and SEED_fig_666_1483_peg_2356 and SEED_fig_666_1483_peg_339) or (SEED_fig_666_1483_peg_2094 and SEED_fig_666_1483_peg_2356 and SEED_fig_666_1483_peg_88) | -
Uridine transport via diffusion (extracellular to periplasm) | Uridine [extracellular space] ⇌ Uridine [periplasm] | several | - | SEED_fig_666_1483_peg_2493 | -
Novobiocin transport via diffusion (extracellular to periplasm) | Novobiocin [extracellular space] ⇌ Novobiocin [periplasm] | several | - | none (spontaneous) | -
Novobiocin transport via TolC system | H+ [periplasm] + Novobiocin [periplasm] → H+ [cytosol] + Novobiocin [extracellular space] | several | - | (SEED_fig_666_1483_peg_1448 and SEED_fig_666_1483_peg_2094) or (SEED_fig_666_1483_peg_1448 and SEED_fig_666_1483_peg_2094 and SEED_fig_666_1483_peg_2356) or (SEED_fig_666_1483_peg_1448 and SEED_fig_666_1483_peg_2356 and SEED_fig_666_1483_peg_339) or (SEED_fig_666_1483_peg_2094 and SEED_fig_666_1483_peg_2356 and SEED_fig_666_1483_peg_88) | -
Rifampin transport via diffusion (extracellular to periplasm) | Rifampin [extracellular space] ⇌ Rifampin [periplasm] | several | - | none (spontaneous) | -
Rifampin transport via TolC system | H+ [periplasm] + Rifampin [periplasm] → H+ [cytosol] + Rifampin [extracellular space] | several | - | (SEED_fig_666_1483_peg_1448 and SEED_fig_666_1483_peg_2094) or (SEED_fig_666_1483_peg_1448 and SEED_fig_666_1483_peg_2094 and SEED_fig_666_1483_peg_2356) or (SEED_fig_666_1483_peg_1448 and SEED_fig_666_1483_peg_2356 and SEED_fig_666_1483_peg_339) or (SEED_fig_666_1483_peg_2094 and SEED_fig_666_1483_peg_2356 and SEED_fig_666_1483_peg_88) | -

Subsystem: Transport, Outer Membrane